Organism: Bos taurus
Category: Metabolic

## Summary
A triglyceride (TG, triacylglycerol, TAG, or triacylglyceride) is an ester derived from glycerol and three fatty acids. Triglycerides are the main constituents of body fat in humans and other animals, as well as vegetable fat. They are also present in the blood to enable the bidirectional transference of adipose fat and blood glucose from the liver, and are a major component of human skin oils (Wikipedia). De novo biosynthesis of triglycerides is also known as the phosphatidic acid pathway, and it is mainly associated with the liver and adipose tissue. All membrane-localized enzymes are coloured dark green in the image. First, dihydroxyacetone phosphate (or glycerone phosphate) from glycolysis is used by the cytosolic enzyme glycerol-3-phosphate dehydrogenase [NAD(+)] to synthesize sn-glycerol 3-phosphate. Second, the mitochondrial outer membrane enzyme glycerol-3-phosphate acyltransferase esterifies an acyl-group to the sn-1 position of sn-glycerol 3-phosphate to form 1-acyl-sn-glycerol 3-phosphate (lysophosphatidic acid or LPA). The next three steps are localized to the endoplasmic reticulum membrane. The enzyme 1-acyl-sn-glycerol-3-phosphate acyltransferase converts LPA into phosphatidic acid (1,2-diacyl-sn-glycerol 3-phosphate) by esterifying an acyl-group to the sn-2 position of the glycerol backbone. Next, magnesium-dependent phosphatidate phosphatase catalyzes the conversion of phosphatidic acid into diacylglycerol. Last, the enzyme diacylglycerol O-acyltransferase synthesizes triacylglycerol from diacylglycerol and a fatty acyl-CoA.

## Reactions and transport
1. NADH + Dihydroxyacetone phosphate + Hydrogen Ion => NAD + Glycerol 3-phosphate; catalysed by Glycerol-3-phosphate dehydrogenase [NAD(+)], cytoplasmic (GPD1)
2. Arachidonyl-CoA + Glycerol 3-phosphate => Coenzyme A + LPA(20:4(5Z,8Z,11Z,14Z)/0:0); catalysed by Dihydroxyacetone phosphate acyltransferase (GNPAT)
3. Transport: LPA(20:4(5Z,8Z,11Z,14Z)/0:0) [Mitochondrial Outer Membrane] => LPA(20:4(5Z,8Z,11Z,14Z)/0:0) [Endoplasmic Reticulum Membrane]
4. Eicosapentaenoyl-CoA + LPA(20:4(5Z,8Z,11Z,14Z)/0:0) => Coenzyme A + PA(20:4(5Z,8Z,11Z,14Z)/20:5(5Z,8Z,11Z,14Z,17Z)); catalysed by 1-acyl-sn-glycerol-3-phosphate acyltransferase alpha (AGPAT1)
5. Water + PA(20:4(5Z,8Z,11Z,14Z)/20:5(5Z,8Z,11Z,14Z,17Z)) => DG(20:4(5Z,8Z,11Z,14Z)/20:5(5Z,8Z,11Z,14Z,17Z)/0:0) + Phosphate; catalysed by Lipin 1 (LPIN1)
6. Docosahexaenoyl-CoA + DG(20:4(5Z,8Z,11Z,14Z)/20:5(5Z,8Z,11Z,14Z,17Z)/0:0) => Coenzyme A + TG(20:4(5Z,8Z,11Z,14Z)/20:5(5Z,8Z,11Z,14Z,17Z)/22:6(4Z,7Z,10Z,13Z,16Z,19Z)); catalysed by Diacylglycerol O-acyltransferase 1 (DGAT1)

## Linked pathways
Glycolysis via Dihydroxyacetone phosphate

## Proteins
Glycerol-3-phosphate dehydrogenase [NAD(+)], cytoplasmic (GPD1, Q5EA88); Dihydroxyacetone phosphate acyltransferase (GNPAT, A4IF87); Lipin 1 (LPIN1, E1BPE8); Diacylglycerol O-acyltransferase 1 (DGAT1, Q8MK44); 1-acyl-sn-glycerol-3-phosphate acyltransferase alpha (AGPAT1, Q95JH2)

## Metabolites
Arachidonyl-CoA; Coenzyme A; DG(20:4(5Z,8Z,11Z,14Z)/20:5(5Z,8Z,11Z,14Z,17Z)/0:0); Dihydroxyacetone phosphate; Docosahexaenoyl-CoA; Eicosapentaenoyl-CoA; Glycerol 3-phosphate; Hydrogen Ion; LPA(20:4(5Z,8Z,11Z,14Z)/0:0); NAD; NADH; PA(20:4(5Z,8Z,11Z,14Z)/20:5(5Z,8Z,11Z,14Z,17Z)); Phosphate; TG(20:4(5Z,8Z,11Z,14Z)/20:5(5Z,8Z,11Z,14Z,17Z)/22:6(4Z,7Z,10Z,13Z,16Z,19Z)); Water

Pathway: De Novo Triacylglycerol Biosynthesis TG(20:4(5Z,8Z,11Z,14Z)/20:5(5Z,8Z,11Z,14Z,17Z)/22:6(4Z,7Z,10Z,13Z,16Z,19Z)) (SMP0076817, PW077833)